One subsystem of BiGGr 562_50524, a genome-scale metabolic model of Escherichia coli (genome 562.50524): 5 reactions and 4 genes.
The model file names no subsystems; reactions are grouped by the subsystem or pathway that their identifiers have in BiGG, VMH, KEGG or MetaCyc, so a group may be only a fragment of its pathway.

1. glycerate kinase, EC 2.7.1.31
   ATP(4-) + D-glycerate => 3-phosphonato-D-glycerate(3-) + ADP(3-) + hydron  (cytosol)
   Genes: DKLNOOIN_01881

2. glyoxalate carboligase, EC 4.1.1.47
   2 glyoxylate + hydron => 2-hydroxy-3-oxopropanoate + carbon dioxide  (cytosol)
   Genes: DKLNOOIN_01887

3. Glycolate dehydrogenase (NAD), EC 1.1.1.26, 1.1.1.29, 1.1.1.79
   glyoxylate + hydron + NADH(2-) => glycolate + NAD(1-)  (cytosol)
   Genes: DKLNOOIN_03421 or DKLNOOIN_01302

4. Glycolate dehydrogenase (NADP), EC 1.1.1.79
   glyoxylate + hydron + NADPH(4-) => glycolate + NADP(3-)  (cytosol)
   Genes: DKLNOOIN_01302 or DKLNOOIN_03421

5. Dehydroglycine Hydratase
   dehydroglycinate + water + hydron => glyoxylate + ammonium  (cytosol)
   Genes: none (spontaneous)

Subsystem: Glyoxylate Metabolism